Lysine biosynthesis - Micromonospora sp. B006
KEGG pathway micb00300
Organism: Micromonospora sp. B006 (Prokaryotes > Bacteria > Actinomycetota > Micromonospora)
Genes are placed on KEGG's reference pathway by orthology. The organism may not use every step.
Class: Metabolism > Amino acid metabolism

Lysine biosynthesis, succinyl-DAP pathway, aspartate => lysine (module M00016, complete in this genome):
1. L-Aspartate => 4-Phospho-L-aspartate. ATP + L-Aspartate <=> ADP + 4-Phospho-L-aspartate (R00480, EC 2.7.2.4). Catalysed by aspartate kinase: MicB006_1986, MicB006_2905.
2. 4-Phospho-L-aspartate => L-Aspartate 4-semialdehyde. L-Aspartate 4-semialdehyde + Orthophosphate + NADP+ <=> 4-Phospho-L-aspartate + NADPH + H+ (R02291, EC 1.2.1.11). Catalysed by aspartate-semialdehyde dehydrogenase: MicB006_1985, MicB006_4032.
3. L-Aspartate 4-semialdehyde => (2S,4S)-4-Hydroxy-2,3,4,5-tetrahydrodipicolinate. L-Aspartate 4-semialdehyde + Pyruvate <=> (2S,4S)-4-Hydroxy-2,3,4,5-tetrahydrodipicolinate + H2O (R10147, EC 4.3.3.7). Catalysed by 4-hydroxy-tetrahydrodipicolinate synthase: MicB006_1522, MicB006_5783.
4. (2S,4S)-4-Hydroxy-2,3,4,5-tetrahydrodipicolinate => 2,3,4,5-Tetrahydrodipicolinate. 2,3,4,5-Tetrahydrodipicolinate + NAD+ + H2O <=> (2S,4S)-4-Hydroxy-2,3,4,5-tetrahydrodipicolinate + NADH + H+ (R04198, EC 1.17.1.8). Catalysed by 4-hydroxy-tetrahydrodipicolinate reductase: MicB006_1514. Alternatively: 2,3,4,5-Tetrahydrodipicolinate + NADP+ + H2O <=> (2S,4S)-4-Hydroxy-2,3,4,5-tetrahydrodipicolinate + NADPH + H+ (R04199, EC 1.17.1.8). Catalysed by 4-hydroxy-tetrahydrodipicolinate reductase: MicB006_1514.
5. 2,3,4,5-Tetrahydrodipicolinate => N-Succinyl-2-L-amino-6-oxoheptanedioate. Succinyl-CoA + 2,3,4,5-Tetrahydrodipicolinate + H2O <=> CoA + N-Succinyl-2-L-amino-6-oxoheptanedioate (R04365, EC 2.3.1.117). Catalysed by 2,3,4,5-tetrahydropyridine-2,6-dicarboxylate N-succinyltransferase: MicB006_4328.
6. N-Succinyl-2-L-amino-6-oxoheptanedioate <=> N-Succinyl-LL-2,6-diaminoheptanedioate. N-Succinyl-LL-2,6-diaminoheptanedioate + 2-Oxoglutarate <=> N-Succinyl-2-L-amino-6-oxoheptanedioate + L-Glutamate (R04475, EC 2.6.1.17). Catalysed by acetylornithine/N-succinyldiaminopimelate aminotransferase: MicB006_5453; N-succinyldiaminopimelate aminotransferase: MicB006_4464.
7. N-Succinyl-LL-2,6-diaminoheptanedioate => LL-2,6-Diaminoheptanedioate. N-Succinyl-LL-2,6-diaminoheptanedioate + H2O <=> Succinate + LL-2,6-Diaminoheptanedioate (R02734, EC 3.5.1.18). Catalysed by succinyl-diaminopimelate desuccinylase: MicB006_4106, MicB006_4327.
8. LL-2,6-Diaminoheptanedioate <=> meso-2,6-Diaminoheptanedioate (R02735, EC 5.1.1.7). Catalysed by diaminopimelate epimerase: MicB006_1579.
9. meso-2,6-Diaminoheptanedioate => L-Lysine. meso-2,6-Diaminoheptanedioate <=> L-Lysine + CO2 (R00451, EC 4.1.1.20). Catalysed by diaminopimelate decarboxylase: MicB006_2055, MicB006_2734, MicB006_4178.

Further reactions:
* 2-Oxoadipate <=> L-2-Aminoadipate. L-2-Aminoadipate + 2-Oxoglutarate <=> 2-Oxoadipate + L-Glutamate (R01939, EC 2.6.1.39). Catalysed by 2-aminoadipate transaminase: MicB006_6182, MicB006_6301.
* meso-2,6-Diaminoheptanedioate => UDP-N-acetylmuramoyl-L-alanyl-gamma-D-glutamyl-meso-2,6-diaminopimelate. ATP + UDP-N-acetylmuramoyl-L-alanyl-D-glutamate + meso-2,6-Diaminoheptanedioate <=> ADP + Orthophosphate + UDP-N-acetylmuramoyl-L-alanyl-gamma-D-glutamyl-meso-2,6-diaminopimelate (R02788, EC 6.3.2.13). Catalysed by UDP-N-acetylmuramoyl-L-alanyl-D-glutamate--2,6-diaminopimelate ligase: MicB006_3474.
* UDP-N-acetylmuramoyl-L-alanyl-gamma-D-glutamyl-meso-2,6-diaminopimelate => UDP-N-acetylmuramoyl-L-alanyl-D-glutamyl-6-carboxy-L-lysyl-D-alanyl-D-alanine. ATP + UDP-N-acetylmuramoyl-L-alanyl-gamma-D-glutamyl-meso-2,6-diaminopimelate + D-Alanyl-D-alanine <=> ADP + Orthophosphate + UDP-N-acetylmuramoyl-L-alanyl-D-glutamyl-6-carboxy-L-lysyl-D-alanyl-D-alanine (R04617, EC 6.3.2.10). Catalysed by UDP-N-acetylmuramoyl-tripeptide--D-alanyl-D-alanine ligase: MicB006_3473.
* L-Homoserine <=> L-Aspartate 4-semialdehyde. L-Homoserine + NAD+ <=> L-Aspartate 4-semialdehyde + NADH + H+ (R01773, EC 1.1.1.3). Catalysed by homoserine dehydrogenase: MicB006_4177.
* L-Homoserine <=> L-Aspartate 4-semialdehyde. L-Homoserine + NADP+ <=> L-Aspartate 4-semialdehyde + NADPH + H+ (R01775, EC 1.1.1.3). Catalysed by homoserine dehydrogenase: MicB006_4177.

Compounds on the reference map, across all species:
Acetyl-CoA; 2-Oxoglutarate; L-Lysine; L-Aspartate; L-Homoserine; 2-Oxoadipate; L-Aspartate 4-semialdehyde; N6-(L-1,3-Dicarboxypropyl)-L-lysine; LL-2,6-Diaminoheptanedioate; meso-2,6-Diaminoheptanedioate; L-2-Aminoadipate; (R)-2-Hydroxybutane-1,2,4-tricarboxylate; 4-Phospho-L-aspartate; L-2-Amino-6-oxoheptanedioate; 2,3,4,5-Tetrahydrodipicolinate; (Z)-But-1-ene-1,2,4-tricarboxylate; L-2-Aminoadipate 6-semialdehyde; N6-Acetyl-LL-2,6-diaminoheptanedioate; N-Succinyl-LL-2,6-diaminoheptanedioate; N-Succinyl-2-L-amino-6-oxoheptanedioate; UDP-N-acetylmuramoyl-L-alanyl-gamma-D-glutamyl-meso-2,6-diaminopimelate; UDP-N-acetylmuramoyl-L-alanyl-D-glutamyl-6-carboxy-L-lysyl-D-alanyl-D-alanine; alpha-Aminoadipoyl-S-acyl enzyme; N-Acetyl-L-2-amino-6-oxopimelate; L-2-Aminoadipate adenylate; Homoisocitrate; L-Pyrrolysine; LysW-gamma-L-alpha-aminoadipate; LysW-gamma-L-alpha-aminoadipyl 6-phosphate; LysW-gamma-L-alpha-aminoadipate 6-semialdehyde; LysW-gamma-L-lysine; (2S,4S)-4-Hydroxy-2,3,4,5-tetrahydrodipicolinate; (2R,3R)-3-Methylornithine; (2R,3R)-3-Methylornithinyl-N6-lysine; (2R,3R)-3-Methylglutamyl-5-semialdehyde-N6-lysine

Modules complete in this genome:
* Lysine biosynthesis, succinyl-DAP pathway, aspartate => lysine (M00016)

Related pathways:
* Glycolysis / Gluconeogenesis; Citrate cycle (TCA cycle); Alanine, aspartate and glutamate metabolism; Glycine, serine and threonine metabolism; Lysine degradation; Peptidoglycan biosynthesis; Pyruvate metabolism
